One carbon pool by folate in Eggerthella lenta
Subsystem of 84112.3 (emmamglass/Bacterial_Pathogens_GENRE_Database), a genome-scale metabolic model of Eggerthella lenta. It holds 10 reactions and 12 genes.
The model file names no subsystems; reactions are grouped by the subsystem or pathway that their identifiers have in BiGG, VMH, KEGG or MetaCyc, so a group may be only a fragment of its pathway.
The model names genes by KEGG entries, such as ttr:Tter_0694. These are probably homologs, not this organism's own genes.

- L-Glutamate + 5-Formyltetrahydrofolate → N-Formyl-L-glutamate + H+ + Tetrahydrofolate in the cytosol. 5-Formyltetrahydrofolate:L-glutamate N-formiminotransferase (EC 2.1.2.5), encoded by ttr:Tter_0694.
- 2 H+ + Tetrahydrofolate + N-Formyl-GAR ⇌ 5-10-Methenyltetrahydrofolate + GAR + H2O in the cytosol. N2-Formyl-N1-(5-phospho-D-ribosyl)glycinamide formyltransferase (EC 2.1.2.2), encoded by apib:G8C43_00440 or ele:Elen_0726.
- 5-Formiminotetrahydrofolate + 2 H+ ⇌ NH3 + 5-10-Methenyltetrahydrofolate in the cytosol. 5-Formiminotetrahydrofolate ammonia-lyase (cyclizing) (EC 4.3.1.4), encoded by ttr:Tter_0694.
- H+ + 10-Formyltetrahydrofolate ⇌ H2O + 5-10-Methenyltetrahydrofolate in the cytosol. Methenyltetrahydrofolate Cyclohydrolase (EC 3.5.4.9), encoded by ele:Elen_2861.
- NADPH + 5-10-Methenyltetrahydrofolate ⇌ NADP + 5-10-Methylenetetrahydrofolate in the cytosol. Methylenetetrahydrofolate Dehydrogenase (Nadp+) (EC 1.5.1.5), encoded by ele:Elen_2861.
- NADH + H+ + 5-10-Methylenetetrahydrofolate ⇌ NAD + 5-Methyltetrahydrofolate in the cytosol. 5-Methyltetrahydrofolate:Nad+ Oxidoreductase (EC 1.5.1.20), encoded by gpa:GPA_07170 or bbar:RHAL1_02630.
- NADPH + H+ + 5-10-Methylenetetrahydrofolate ⇌ NADP + 5-Methyltetrahydrofolate in the cytosol. 5,10-methylenetetrahydrofolate reductase (FADH)-(NADP) (EC 1.5.1.20), encoded by gpa:GPA_07170 or bbar:RHAL1_02630.
- L-Methionyl-tRNA + 10-Formyltetrahydrofolate ⇌ N-Formylmethionyl-tRNA + H+ + Tetrahydrofolate in the cytosol. 10-Formyltetrahydrofolate:L-methionyl-tRNA N-formyltransferase (EC 2.1.2.9), encoded by exm:U719_10860 or ele:Elen_1712 or srg:XF24_00311 or ean:Eab7_1776.
- ATP + Formate + Tetrahydrofolate ⇌ ADP + Phosphate + 10-Formyltetrahydrofolate in the cytosol. Formate--Tetrahydrofolate Ligase (EC 6.3.4.3), encoded by ele:Elen_2864.
- ATP + 5-Formyltetrahydrofolate → ADP + Phosphate + 5-10-Methenyltetrahydrofolate in the cytosol. 5-Formyltetrahydrofolate Cyclo-Ligase (EC 6.3.3.2), encoded by ele:Elen_0073.